One subsystem of 230658.4 (emmamglass/ProbioticsAndWomensHealth), a genome-scale metabolic model of Paraeggerthella hongkongensis: 20 reactions and 19 genes.
The model file names no subsystems; reactions are grouped by the subsystem or pathway that their identifiers have in BiGG, VMH, KEGG or MetaCyc, so a group may be only a fragment of its pathway.
The model names genes by KEGG entries, such as gpa:GPA_31930. These are probably homologs, not this organism's own genes.

1. Tyrosine Transaminase, EC 2.6.1.1, 2.6.1.5, 2.6.1.57
   L-Tyrosine + 2-Oxoglutarate <-> L-Glutamate + p-hydroxyphenylpyruvate  (cytosol)
   Genes: gpa:GPA_31930 or eyy:EGYY_02660

2. R08774, EC 2.1.1.201
   2-Polyprenyl-6-methoxy-1,4-benzoquinone + S-Adenosyl-L-methionine <-> 2-Polyprenyl-3-methyl-6-methoxy-1,4-benzoquinone + S-Adenosyl-homocysteine + H+  (cytosol)
   Genes: ele:Elen_2836 or noz:DMB37_36850 or scw:TU94_03795 or ssr:SALIVB_0134

3. S-Adenosyl-L-Methione:Demethylmenaquinone Methyltransferase, EC 2.1.1.163
   2dmmq7 + S-Adenosyl-L-methionine <-> S-Adenosyl-homocysteine + H+ + mql7  (cytosol)
   Genes: ele:Elen_2836 or noz:DMB37_36850 or scw:TU94_03795 or ssr:SALIVB_0134

4. S-adenosyl-L-methione:demethylmenaquinol methyltransferase, EC 2.1.1.163
   Demethylmenaquinol + S-Adenosyl-L-methionine <-> S-Adenosyl-homocysteine + H+ + Menaquinol  (cytosol)
   Genes: ele:Elen_2836 or noz:DMB37_36850 or scw:TU94_03795 or ssr:SALIVB_0134

5. R05614, EC 2.1.1.64
   2-Octaprenyl-3-methyl-5-hydroxy-6-methoxy-1,4-benzoquinone + S-Adenosyl-L-methionine <-> Ubiquinone-8 + S-Adenosyl-homocysteine + 3 H+  (cytosol)
   Genes: ppeo:ABE82_08125

6. S-Adenosyl-L-Methionine:3-(All-Trans-Octaprenyl)Benzene-1,2-Diol 2-O-Methyltransferase, EC 2.1.1.222
   2-Octaprenyl-6-hydroxyphenol + S-Adenosyl-L-methionine <-> 2-Octaprenyl-6-methoxyphenol + S-Adenosyl-homocysteine + H+  (cytosol)
   Genes: ppeo:ABE82_08125

7. S-Adenosyl-L-Methionine:3-Polyprenylcatechol 1-O-Methyltransferase;, EC 2.1.1.-, 2.1.1.222
   3-Polyprenylcatechol + S-Adenosyl-L-methionine <-> 2-Polyprenyl-6-methoxyphenol + S-Adenosyl-homocysteine + H+  (cytosol)
   Genes: ppeo:ABE82_08125

8. R08781, EC 2.1.1.114, 2.1.1.64
   2-Polyprenyl-3-methyl-5-hydroxy-6-methoxy-1,4-benzoquinone + S-Adenosyl-L-methionine <-> S-Adenosyl-homocysteine + Q  (cytosol)
   Genes: ppeo:ABE82_08125

9. Nadh:Menaquinone Oxidoreductase, EC 1.6.5.2
   NADH + H+ + mql7 <-> NAD + Menaquinol  (cytosol)
   Genes: salj:SMD11_3257 or tye:THEYE_A0331

10. rxn03397_c, EC 2.1.1.201
   2-Octaprenyl-6-methoxy-1,4-benzoquinone + S-Adenosyl-L-methionine -> 2-Octaprenyl-3-methyl-6-methoxy-1,4-benzoquinone + S-Adenosyl-homocysteine + H+  (cytosol)
   Genes: ele:Elen_2836 or noz:DMB37_36850 or scw:TU94_03795 or ssr:SALIVB_0134

11. chorismate pyruvate-lyase (4-hydroxybenzoate-forming), EC 4.1.3.40
   Chorismate -> 4-Hydroxybenzoate + Pyruvate  (cytosol)
   Genes: cbac:JI75_04380

12. 4-Hydroxybenzoyl-CoA hydrolase, EC 3.1.2.23
   4-Hydroxybenzoyl-CoA + H2O -> CoA + H+ + 4-Hydroxybenzoate  (cytosol)
   Genes: ceb:B0D95_01235

13. Naphthoate Synthase, EC 4.1.3.36
   Succinylbenzoyl-CoA + H+ <-> 1,4-Dihydroxy-2-naphthoyl-CoA + H2O  (cytosol)
   Genes: gpa:GPA_27200

14. 1,4-dihydroxy-2-naphthoyl-CoA hydrolase, EC 3.1.2.28
   H2O + 1,4-Dihydroxy-2-naphthoyl-CoA -> CoA + H+ + 1-4-Dihydroxy-2-naphthoate  (cytosol)
   Genes: ele:Elen_0736

15. rxn04673, EC 2.5.1.-
   1-4-Dihydroxy-2-naphthoate + Phytyl diphosphate -> Demethylphylloquinone + CO2 + PPi + 2 H+  (cytosol)
   Genes: ele:Elen_1594

16. rxn04674, EC 2.1.1.163
   Demethylphylloquinone + S-Adenosyl-L-methionine -> Vitamin K1 + S-Adenosyl-homocysteine + H+  (cytosol)
   Genes: ele:Elen_2836 or noz:DMB37_36850 or scw:TU94_03795 or ssr:SALIVB_0134

17. Menf, EC 5.4.4.2, 5.4.99.6
   Chorismate <-> Isochorismate  (cytosol)
   Genes: eyy:EGYY_26930

18. Sephchc Synthase, EC 2.2.1.9
   Isochorismate + 2-Oxoglutarate + H+ -> 2-Succinyl-5-enolpyruvyl-6-hydroxy-3-cyclohexene-1-carboxylate + CO2  (cytosol)
   Genes: eyy:EGYY_26920 or acac:EYQ97_03905

19. 5-Enolpyruvoyl-6-Hydroxy-2-Succinylcyclohex-3-Ene-1-Carboxylate Pyruvate-Lyase [(1R,6R)-6-Hydroxy-2-Succinylcyclohexa-2,4-Diene-1-Carboxylate-Forming], EC 4.2.99.20
   2-Succinyl-5-enolpyruvyl-6-hydroxy-3-cyclohexene-1-carboxylate -> Pyruvate + SHCHC  (cytosol)
   Genes: eyy:EGYY_26910

20. (1R,6R)-6-hydroxy-2-succinylcyclohexa-2,4-diene-1-carboxylate hydrolyase (2-succinylbenzoate-forming), EC 4.2.1.113
   SHCHC -> Succinylbenzoate + H2O  (cytosol)
   Genes: ele:Elen_2971

Subsystem: Ubiquinone and other terpenoid-quinone biosynthesis